Pathway: Metabolic pathways - Lacticaseibacillus paracasei ATCC 334 (part 3 of 4)
KEGG pathway lca01100
Organism: Lacticaseibacillus paracasei ATCC 334 (Prokaryotes > Bacteria > Bacilli > Lacticaseibacillus)
Projected from a reference pathway through KEGG orthologs, so not all of it need apply to this organism.
Only part of this genome's gene assignments is listed here.

[Further reactions]
L-Tyrosine <=> 3-(4-Hydroxyphenyl)pyruvate. L-Tyrosine + 2-Oxoglutarate <=> 3-(4-Hydroxyphenyl)pyruvate + L-Glutamate (R00734, EC 2.6.1.9). Catalysed by histidinol-phosphate aminotransferase: LSEI_1436.
L-Serine <=> Pyruvate. L-Serine <=> Pyruvate + Ammonia (R00220, EC 4.3.1.17, 4.3.1.19). Catalysed by L-serine dehydratase: LSEI_1199, LSEI_1200; threonine dehydratase: LSEI_2183.
1D-myo-Inositol 3-phosphate <=> myo-Inositol. 1D-myo-Inositol 3-phosphate + H2O <=> myo-Inositol + Orthophosphate (R01187, EC 3.1.3.25). Catalysed by myo-inositol-1(or 4)-monophosphatase: LSEI_1312.
Dihydrolipoylprotein <=> Lipoylprotein. Dihydrolipoylprotein + NAD+ <=> Lipoylprotein + NADH + H+ (R03815, EC 1.8.1.4). Catalysed by dihydrolipoyl dehydrogenase: LSEI_1308.
1-Acyl-sn-glycerol 3-phosphate <=> Phosphatidate. Phosphatidate + CoA <=> 1-Acyl-sn-glycerol 3-phosphate + Acyl-CoA (R02241, EC 2.3.1.51). Catalysed by 1-acyl-sn-glycerol-3-phosphate acyltransferase: LSEI_1589.
(S)-1-Pyrroline-5-carboxylate <=> L-Proline. L-Proline + NAD+ <=> (S)-1-Pyrroline-5-carboxylate + NADH + H+ (R01248, EC 1.5.1.2). Catalysed by pyrroline-5-carboxylate reductase: LSEI_1809.
Chorismate <=> Prephenate (R01715, EC 5.4.99.5). Catalysed by chorismate mutase: LSEI_1046.
Phenylpyruvate <=> L-Phenylalanine. L-Phenylalanine + 2-Oxoglutarate <=> Phenylpyruvate + L-Glutamate (R00694, EC 2.6.1.9). Catalysed by histidinol-phosphate aminotransferase: LSEI_1436.
Succinate semialdehyde <=> Succinate. Succinate semialdehyde + NAD+ + H2O <=> Succinate + NADH + H+ (R00713, EC 1.2.1.16). Catalysed by succinate-semialdehyde dehydrogenase / glutarate-semialdehyde dehydrogenase: LSEI_2278.
Succinate semialdehyde <=> Succinate. Succinate semialdehyde + NADP+ + H2O <=> Succinate + NADPH + H+ (R00714, EC 1.2.1.16, 1.2.1.79). Catalysed by succinate-semialdehyde dehydrogenase / glutarate-semialdehyde dehydrogenase: LSEI_2278.
alpha-D-Glucose 6-phosphate <=> D-Glucose 1-phosphate. D-Glucose 1-phosphate <=> alpha-D-Glucose 6-phosphate (R00959, EC 5.4.2.2). Catalysed by phosphoglucomutase: LSEI_0949.
Phosphatidate <=> CDP-diacylglycerol. CTP + Phosphatidate <=> Diphosphate + CDP-diacylglycerol (R01799, EC 2.7.7.41). Catalysed by phosphatidate cytidylyltransferase: LSEI_1581.
Dihydrolipoylprotein <=> Enzyme N6-(dihydrolipoyl)lysine. Dihydrolipoylprotein + Lipoyl-carrier protein E2 <=> Glycine cleavage system H + Enzyme N6-(dihydrolipoyl)lysine (R12432, EC 2.3.1.204). Catalysed by lipoyl-[GcvH]:protein N-lipoyltransferase: LSEI_2575.
L-Ornithine <=> Putrescine. L-Ornithine <=> Putrescine + CO2 (R00670, EC 4.1.1.17). Catalysed by ornithine decarboxylase: LSEI_1654.
2-Oxoadipate <=> Glutaryl-CoA. 2-Oxoadipate + CoA + NAD+ <=> Glutaryl-CoA + CO2 + NADH + H+ (R01933, EC 1.2.1.-). Catalysed by dihydrolipoyl dehydrogenase: LSEI_1308.
Malonyl-[acyl-carrier protein] + Hexadecanoyl-[acp] <=> 3-Oxostearoyl-[acp]. Hexadecanoyl-[acp] + Malonyl-[acyl-carrier protein] <=> 3-Oxostearoyl-[acp] + Acyl-carrier protein + CO2 (R07762, EC 2.3.1.179). Catalysed by 3-oxoacyl-[acyl-carrier-protein] synthase II: LSEI_2114.
3-Oxostearoyl-[acp] <=> (3R)-3-Hydroxyoctadecanoyl-[acyl-carrier protein]. 3-Oxostearoyl-[acp] + NADPH + H+ <=> (3R)-3-Hydroxyoctadecanoyl-[acyl-carrier protein] + NADP+ (R07763, EC 1.1.1.100). Catalysed by 3-oxoacyl-[acyl-carrier protein] reductase: LSEI_0919, LSEI_2057, LSEI_2115.
(3R)-3-Hydroxyoctadecanoyl-[acyl-carrier protein] <=> (2E)-Octadecenoyl-[acp]. (3R)-3-Hydroxyoctadecanoyl-[acyl-carrier protein] <=> (2E)-Octadecenoyl-[acp] + H2O (R07764, EC 2.3.1.-, 4.2.1.-). Catalysed by 3-hydroxyacyl-[acyl-carrier-protein] dehydratase: LSEI_2112, LSEI_2121.
(2E)-Octadecenoyl-[acp] <=> Octadecanoyl-[acyl-carrier protein]. (2E)-Octadecenoyl-[acp] + NADH + H+ <=> Octadecanoyl-[acyl-carrier protein] + NAD+ (R07765, EC 1.3.1.9). Catalysed by enoyl-[acyl-carrier protein] reductase II: LSEI_2117.
Octanoic acid <=> [Lipoyl-carrier protein E2]-N6-octanoyl-L-lysine. ATP + Octanoic acid + Lipoyl-carrier protein E2 <=> [Lipoyl-carrier protein E2]-N6-octanoyl-L-lysine + AMP + Diphosphate (R12429, EC 6.3.1.20). Catalysed by lipoate---protein ligase: LSEI_1473.
CoA <=> Acyl-carrier protein. CoA + Apo-[acyl-carrier protein] <=> Adenosine 3',5'-bisphosphate + Acyl-carrier protein (R01625, EC 2.7.8.7). Catalysed by holo-[acyl-carrier protein] synthase: LSEI_2561.
Propanoyl-CoA <=> Propanoyl phosphate. Propanoyl-CoA + Orthophosphate <=> Propanoyl phosphate + CoA (R00921, EC 2.3.1.8). Catalysed by phosphate acetyltransferase: LSEI_0996.
Propanoyl-CoA <=> Enzyme N6-(S-propyldihydrolipoyl)lysine. Propanoyl-CoA + Enzyme N6-(dihydrolipoyl)lysine <=> CoA + Enzyme N6-(S-propyldihydrolipoyl)lysine (R10998, EC 2.3.1.168). Catalysed by 2-oxoisovalerate dehydrogenase E2 component (dihydrolipoyl transacylase): LSEI_1443.
Fumarate <=> L-Aspartate. L-Aspartate <=> Fumarate + Ammonia (R00490, EC 4.3.1.1). Catalysed by aspartate ammonia-lyase: LSEI_2863.
L-Glutamate <=> L-Glutamine. L-Glutamine + H2O <=> L-Glutamate + Ammonia (R00256, EC 3.5.1.2, 6.3.5.5). Catalysed by carbamoyl-phosphate synthase large subunit: LSEI_1452; carbamoyl-phosphate synthase small subunit: LSEI_1453; phosphoribosylformylglycinamidine synthase subunit PurQ / glutaminase: LSEI_1752.
2-Oxoglutarate <=> L-Glutamate. 2 L-Glutamate + NADP+ <=> L-Glutamine + 2-Oxoglutarate + NADPH + H+ (R00114, EC 1.4.1.13). Catalysed by glutamate synthase (NADPH) large chain: LSEI_2556; glutamate synthase (NADPH) small chain: LSEI_2555.
Glyoxylate <=> Glycolate. Glycolate + Acceptor <=> Glyoxylate + Reduced acceptor (R00476, EC 1.1.99.14). Catalysed by glycolate dehydrogenase FAD-linked subunit: LSEI_2309.
Glycolaldehyde <=> Glycolate. Glycolaldehyde + NAD+ + H2O <=> Glycolate + NADH + H+ (R01333, EC 1.2.1.21). Catalysed by lactaldehyde dehydrogenase / glycolaldehyde dehydrogenase: LSEI_2424.
Pyridoxine <=> Pyridoxine phosphate. ATP + Pyridoxine <=> ADP + Pyridoxine phosphate (R01909, EC 2.7.1.35). Catalysed by pyridoxine kinase: LSEI_0622.
L-Aspartate <=> D-Aspartate (R00491, EC 5.1.1.13). Catalysed by aspartate racemase: LSEI_0224.
Methylglyoxal <=> Pyruvate. Methylglyoxal + NAD+ + H2O <=> Pyruvate + NADH + H+ (R00203, EC 1.2.1.22). Catalysed by lactaldehyde dehydrogenase / glycolaldehyde dehydrogenase: LSEI_2424.
Pyruvate <=> Acetyl phosphate. Pyruvate + Orthophosphate + Oxygen <=> Acetyl phosphate + Hydrogen peroxide + CO2 (R00207, EC 1.2.3.3). Catalysed by pyruvate oxidase: LSEI_1784.
Acetyl phosphate <=> Acetate. Acetyl phosphate + H2O <=> Acetate + Orthophosphate (R00317, EC 3.6.1.7). Catalysed by acylphosphatase: LSEI_1676.
Pyruvate <=> Acetyl-CoA. Pyruvate + CoA + NAD+ <=> Acetyl-CoA + CO2 + NADH + H+ (R00209, EC 1.2.1.104). Catalysed by pyruvate dehydrogenase E1 component subunit alpha: LSEI_1305; pyruvate dehydrogenase E1 component subunit beta: LSEI_1306; dihydrolipoyl dehydrogenase: LSEI_1308; pyruvate dehydrogenase E2 component (dihydrolipoyllysine-residue acetyltransferase): LSEI_1307.
Pyruvate <=> Acetyl-CoA. Acetyl-CoA + Formate <=> CoA + Pyruvate (R00212, EC 2.3.1.54). Catalysed by formate C-acetyltransferase: LSEI_1410.
Pyruvate <=> (S)-Lactate. (S)-Lactate + NAD+ <=> Pyruvate + NADH + H+ (R00703, EC 1.1.1.27). Catalysed by L-lactate dehydrogenase: LSEI_0634, LSEI_2549, LSEI_2607.
Pyruvate <=> L-Cysteine. L-Cysteine + H2O <=> Hydrogen sulfide + Pyruvate + Ammonia (R00782, EC 4.4.1.13). Catalysed by cysteine-S-conjugate beta-lyase: LSEI_0600; cysteine-S-conjugate beta-lyase: LSEI_0894.
L-Cystine <=> Thiocysteine. L-Cystine + H2O <=> Pyruvate + Ammonia + Thiocysteine (R02408, EC 4.4.1.13). Catalysed by cysteine-S-conjugate beta-lyase: LSEI_0600; cysteine-S-conjugate beta-lyase: LSEI_0894.
D-Alanine <=> D-Alanyl-D-alanine. ATP + 2 D-Alanine <=> ADP + Orthophosphate + D-Alanyl-D-alanine (R01150, EC 6.3.2.4). Catalysed by D-alanine-D-alanine ligase: LSEI_0143.
D-Alanine <=> O-D-Alanyl-poly(ribitol phosphate). ATP + D-Alanine + Poly(ribitol phosphate) <=> AMP + Diphosphate + O-D-Alanyl-poly(ribitol phosphate) (R02718, EC 6.1.1.13). Catalysed by D-alanine--poly(phosphoribitol) ligase subunit 1: LSEI_0794; D-alanine--poly(phosphoribitol) ligase subunit 2: LSEI_0796.
3-Sulfino-L-alanine <=> Sulfur dioxide. 3-Sulfino-L-alanine <=> L-Alanine + Sulfur dioxide (R00863, EC 4.1.1.12). Catalysed by aspartate 4-decarboxylase: LSEI_2747.
L-Cysteine + [Enzyme]-cysteine <=> [Enzyme]-S-sulfanylcysteine. [Enzyme]-cysteine + L-Cysteine <=> [Enzyme]-S-sulfanylcysteine + L-Alanine (R07460, EC 2.8.1.7). Catalysed by cysteine desulfurase: LSEI_1289.
Phosphoenolpyruvate <=> Pyruvate. Nucleoside triphosphate + Pyruvate <=> NDP + Phosphoenolpyruvate (R02320, EC 2.7.1.40). Catalysed by pyruvate kinase: LSEI_1365.
Oxaloacetate <=> Pyruvate. Oxaloacetate + 2 Sodium cation <=> Pyruvate + CO2 + 2 Sodium cation (R12212, EC 7.2.4.2). Catalysed by oxaloacetate decarboxylase (Na+ extruding) subunit alpha: LSEI_1855; carboxybiotin decarboxylase: LSEI_1862.
2-Oxoglutarate <=> Succinyl-CoA. 2-Oxoglutarate + CoA + NAD+ <=> Succinyl-CoA + CO2 + NADH + H+ (R08549, EC 1.2.1.105). Catalysed by dihydrolipoyl dehydrogenase: LSEI_1308.
D-Glutamate <=> D-Glutamine. D-Glutamine + H2O <=> D-Glutamate + Ammonia (R01579, EC 3.5.1.2). Catalysed by phosphoribosylformylglycinamidine synthase subunit PurQ / glutaminase: LSEI_1752.
(S)-Malate <=> (S)-Lactate. (S)-Malate <=> (S)-Lactate + CO2 (R11074, EC 4.1.1.101). Catalysed by malolactic enzyme: LSEI_0740.
2-Hydroxy-6-oxoocta-2,4,7-trienoate <=> 3-Vinylcatechol. 3-Vinylcatechol + Oxygen <=> 2-Hydroxy-6-oxoocta-2,4,7-trienoate (R05404, EC 1.13.11.2). Catalysed by catechol 2,3-dioxygenase: LSEI_1151.
2-Methylpropanoyl-CoA <=> [Dihydrolipoyllysine-residue (2-methylpropanoyl)transferase] S-(2-methylpropanoyl)dihydrolipoyllysine. 2-Methylpropanoyl-CoA + Enzyme N6-(dihydrolipoyl)lysine <=> CoA + [Dihydrolipoyllysine-residue (2-methylpropanoyl)transferase] S-(2-methylpropanoyl)dihydrolipoyllysine (R02662, EC 2.3.1.168). Catalysed by 2-oxoisovalerate dehydrogenase E2 component (dihydrolipoyl transacylase): LSEI_1443.
2-Phenylacetamide <=> Phenylacetic acid. 2-Phenylacetamide + H2O <=> Phenylacetic acid + Ammonia (R02540, EC 3.5.1.4). Catalysed by amidase: LSEI_2282.
Mandelonitrile <=> Prunasin. Prunasin + H2O <=> Mandelonitrile + D-Glucose (R02558, EC 3.2.1.21). Catalysed by beta-glucosidase: LSEI_0700.
Prunasin <=> Amygdalin. Prunasin + D-Glucose <=> Amygdalin + H2O (R02985, EC 3.2.1.21). Catalysed by beta-glucosidase: LSEI_0700.
Quercetin <=> Isoquercitrin. Isoquercitrin + H2O <=> Quercetin + beta-D-Glucose (R13065, EC 3.2.1.21). Catalysed by beta-glucosidase: LSEI_0700.
GTP <=> Guanosine 3'-diphosphate 5'-triphosphate. ATP + GTP <=> AMP + Guanosine 3'-diphosphate 5'-triphosphate (R00429, EC 2.7.6.5). Catalysed by GTP diphosphokinase / guanosine-3',5'-bis(diphosphate) 3'-diphosphatase: LSEI_1539; GTP pyrophosphokinase: LSEI_0901.
Guanosine 3',5'-bis(diphosphate) <=> GDP. Guanosine 3',5'-bis(diphosphate) + H2O <=> GDP + Diphosphate (R00336, EC 3.1.7.2). Catalysed by GTP diphosphokinase / guanosine-3',5'-bis(diphosphate) 3'-diphosphatase: LSEI_1539.
GDP <=> GTP. GTP + Pyruvate <=> GDP + Phosphoenolpyruvate (R00430, EC 2.7.1.40). Catalysed by pyruvate kinase: LSEI_1365.
Guanine <=> GMP. GMP + Diphosphate <=> Guanine + 5-Phospho-alpha-D-ribose 1-diphosphate (R01229, EC 2.4.2.22, 2.4.2.8). Catalysed by hypoxanthine phosphoribosyltransferase: LSEI_2541; xanthine phosphoribosyltransferase: LSEI_1117.
Xanthine <=> Xanthosine 5'-phosphate. Xanthosine 5'-phosphate + Diphosphate <=> Xanthine + 5-Phospho-alpha-D-ribose 1-diphosphate (R02142, EC 2.4.2.22, 2.4.2.8). Catalysed by hypoxanthine phosphoribosyltransferase: LSEI_2541; xanthine phosphoribosyltransferase: LSEI_1117.
Xanthosine <=> Xanthine. Xanthosine + Orthophosphate <=> Xanthine + alpha-D-Ribose 1-phosphate (R02297, EC 2.4.2.1). Catalysed by purine-nucleoside phosphorylase: LSEI_0280.
GTP <=> dGTP. dGTP + Thioredoxin disulfide + H2O <=> GTP + Thioredoxin (R02020, EC 1.17.4.2). Catalysed by ribonucleoside-triphosphate reductase (thioredoxin): LSEI_2287.
Deoxyguanosine <=> Guanine. Deoxyguanosine + Orthophosphate <=> Guanine + 2-Deoxy-D-ribose 1-phosphate (R01969, EC 2.4.2.1). Catalysed by purine-nucleoside phosphorylase: LSEI_0280.
GTP <=> dGTP. GTP + Formate <=> dGTP + CO2 + H2O (R11633, EC 1.1.98.6). Catalysed by ribonucleoside-triphosphate reductase (formate): LSEI_0131.
Dihydrofolate <=> Folate. Dihydrofolate + NAD+ <=> Folate + NADH + H+ (R02235, EC 1.5.1.3). Catalysed by dihydrofolate reductase: LSEI_1388.
Folate <=> Tetrahydrofolate. Tetrahydrofolate + 2 NAD+ <=> Folate + 2 NADH + 2 H+ (R00937, EC 1.5.1.3). Catalysed by dihydrofolate reductase: LSEI_1388.
Folinic acid <=> 5,10-Methenyltetrahydrofolate. ATP + Folinic acid + H+ <=> ADP + Orthophosphate + 5,10-Methenyltetrahydrofolate (R02301, EC 6.3.3.2). Catalysed by 5-formyltetrahydrofolate cyclo-ligase: LSEI_0736.
Tetrahydrofolate <=> 10-Formyltetrahydrofolate. L-Methionyl-tRNA + 10-Formyltetrahydrofolate <=> Tetrahydrofolate + N-Formylmethionyl-tRNA (R03940, EC 2.1.2.9). Catalysed by methionyl-tRNA formyltransferase: LSEI_1625.
Tetrahydrofolate <=> 5,10-Methenyltetrahydrofolate. 5'-Phosphoribosylglycinamide + 5,10-Methenyltetrahydrofolate + H2O <=> 5'-Phosphoribosyl-N-formylglycinamide + Tetrahydrofolate (R04326, EC 2.1.2.2). Catalysed by phosphoribosylglycinamide formyltransferase 1: LSEI_1748.
Folate <=> Tetrahydrofolate. Tetrahydrofolate + 2 NADP+ <=> Folate + 2 NADPH + 2 H+ (R00940, EC 1.5.1.3). Catalysed by dihydrofolate reductase: LSEI_1388.
Dihydrofolate <=> Folate. Dihydrofolate + NADP+ <=> Folate + NADPH + H+ (R02236, EC 1.5.1.3). Catalysed by dihydrofolate reductase: LSEI_1388.
Adenosine <=> Adenine. Adenosine + Orthophosphate <=> Adenine + alpha-D-Ribose 1-phosphate (R01561, EC 2.4.2.1). Catalysed by purine-nucleoside phosphorylase: LSEI_0280.
AMP <=> Adenine. AMP + Diphosphate <=> Adenine + 5-Phospho-alpha-D-ribose 1-diphosphate (R00190, EC 2.4.2.7). Catalysed by adenine phosphoribosyltransferase: LSEI_1557.
ATP <=> dATP. dATP + Thioredoxin disulfide + H2O <=> ATP + Thioredoxin (R02014, EC 1.17.4.2). Catalysed by ribonucleoside-triphosphate reductase (thioredoxin): LSEI_2287.
dATP <=> dADP. dATP + Pyruvate <=> dADP + Phosphoenolpyruvate (R01138, EC 2.7.1.40). Catalysed by pyruvate kinase: LSEI_1365.
dADP <=> dAMP. ATP + dAMP <=> ADP + dADP (R01547, EC 2.7.4.3). Catalysed by adenylate kinase: LSEI_2482.
Deoxyadenosine <=> Deoxyinosine. Deoxyadenosine + H2O <=> Deoxyinosine + Ammonia (R02556, EC 3.5.4.4). Catalysed by adenosine deaminase: LSEI_2207.
Deoxyadenosine <=> Adenine. Deoxyadenosine + Orthophosphate <=> Adenine + 2-Deoxy-D-ribose 1-phosphate (R02557, EC 2.4.2.1). Catalysed by purine-nucleoside phosphorylase: LSEI_0280.
ATP <=> dATP. ATP + Formate <=> dATP + CO2 + H2O (R11634, EC 1.1.98.6). Catalysed by ribonucleoside-triphosphate reductase (formate): LSEI_0131.
L-Methionine <=> L-Methionine S-oxide. L-Methionine + Thioredoxin disulfide + H2O <=> L-Methionine S-oxide + Thioredoxin (R02025, EC 1.8.4.14). Catalysed by L-methionine (R)-S-oxide reductase: LSEI_1245.
Cob(I)yrinate a,c diamide <=> Adenosyl cobyrinate a,c diamide. Cob(I)yrinate a,c diamide + ATP <=> Adenosyl cobyrinate a,c diamide + Triphosphate (R05220, EC 2.5.1.17). Catalysed by cob(I)alamin adenosyltransferase: LSEI_2284.
1-(5'-Phosphoribosyl)-5-amino-4-imidazolecarboxamide <=> 5-Amino-4-imidazolecarboxyamide. 1-(5'-Phosphoribosyl)-5-amino-4-imidazolecarboxamide + Diphosphate <=> 5-Amino-4-imidazolecarboxyamide + 5-Phospho-alpha-D-ribose 1-diphosphate (R04378, EC 2.4.2.7). Catalysed by adenine phosphoribosyltransferase: LSEI_1557.
Hypoxanthine <=> Deoxyinosine. Deoxyinosine + Orthophosphate <=> Hypoxanthine + 2-Deoxy-D-ribose 1-phosphate (R02748, EC 2.4.2.1). Catalysed by purine-nucleoside phosphorylase: LSEI_0280.
IMP <=> Hypoxanthine. IMP + Diphosphate <=> Hypoxanthine + 5-Phospho-alpha-D-ribose 1-diphosphate (R01132, EC 2.4.2.8). Catalysed by hypoxanthine phosphoribosyltransferase: LSEI_2541.
IMP <=> GMP. IMP + Ammonia + NADP+ <=> GMP + NADPH + H+ (R01134, EC 1.7.1.7). Catalysed by GMP reductase: LSEI_0911.
Dimethylallyl diphosphate <=> tRNA containing 6-isopentenyladenosine. Dimethylallyl diphosphate + tRNA adenine <=> Diphosphate + tRNA containing 6-isopentenyladenosine (R01122, EC 2.5.1.75). Catalysed by tRNA dimethylallyltransferase: LSEI_1656.
3-Methyl-2-oxobutanoic acid <=> [Dihydrolipoyllysine-residue (2-methylpropanoyl)transferase] S-(2-methylpropanoyl)dihydrolipoyllysine. 3-Methyl-2-oxobutanoic acid + Enzyme N6-(lipoyl)lysine <=> [Dihydrolipoyllysine-residue (2-methylpropanoyl)transferase] S-(2-methylpropanoyl)dihydrolipoyllysine + CO2 (R01701, EC 1.2.4.4). Catalysed by 2-oxoisovalerate dehydrogenase E1 component subunit alpha: LSEI_1445; 2-oxoisovalerate dehydrogenase E1 component subunit beta: LSEI_1444.
2-Oxobutanoate <=> Propanoyl-CoA. 2-Oxobutanoate + CoA <=> Propanoyl-CoA + Formate (R06987, EC 2.3.1.54). Catalysed by formate C-acetyltransferase: LSEI_1410.
2-Oxobutanoate <=> 2-(alpha-Hydroxypropyl)thiamine diphosphate. 2-Oxobutanoate + Thiamin diphosphate <=> 2-(alpha-Hydroxypropyl)thiamine diphosphate + CO2 (R10996, EC 1.2.4.4). Catalysed by 2-oxoisovalerate dehydrogenase E1 component subunit alpha: LSEI_1445; 2-oxoisovalerate dehydrogenase E1 component subunit beta: LSEI_1444.
2-(alpha-Hydroxypropyl)thiamine diphosphate <=> Enzyme N6-(S-propyldihydrolipoyl)lysine. 2-(alpha-Hydroxypropyl)thiamine diphosphate + Enzyme N6-(lipoyl)lysine <=> Enzyme N6-(S-propyldihydrolipoyl)lysine + Thiamin diphosphate (R10997, EC 1.2.4.4). Catalysed by 2-oxoisovalerate dehydrogenase E1 component subunit alpha: LSEI_1445; 2-oxoisovalerate dehydrogenase E1 component subunit beta: LSEI_1444.
(S)-3-Methyl-2-oxopentanoic acid <=> [Dihydrolipoyllysine-residue (2-methylpropanoyl)transferase] S-(2-methylbutanoyl)dihydrolipoyllysine. (S)-3-Methyl-2-oxopentanoic acid + Enzyme N6-(lipoyl)lysine <=> [Dihydrolipoyllysine-residue (2-methylpropanoyl)transferase] S-(2-methylbutanoyl)dihydrolipoyllysine + CO2 (R04225, EC 1.2.4.4). Catalysed by 2-oxoisovalerate dehydrogenase E1 component subunit alpha: LSEI_1445; 2-oxoisovalerate dehydrogenase E1 component subunit beta: LSEI_1444.
(S)-2-Methylbutanoyl-CoA <=> [Dihydrolipoyllysine-residue (2-methylpropanoyl)transferase] S-(2-methylbutanoyl)dihydrolipoyllysine. (S)-2-Methylbutanoyl-CoA + Enzyme N6-(dihydrolipoyl)lysine <=> CoA + [Dihydrolipoyllysine-residue (2-methylpropanoyl)transferase] S-(2-methylbutanoyl)dihydrolipoyllysine (R03174, EC 2.3.1.168). Catalysed by 2-oxoisovalerate dehydrogenase E2 component (dihydrolipoyl transacylase): LSEI_1443.
D-Fructose 1-phosphate <=> Glycerone phosphate. D-Fructose 1-phosphate <=> Glycerone phosphate + D-Glyceraldehyde (R02568, EC 4.1.2.13). Catalysed by fructose-bisphosphate aldolase, class II: LSEI_0328, LSEI_0432, LSEI_2704.
D-Fructose 1-phosphate <=> D-Fructose 1,6-bisphosphate. ATP + D-Fructose 1-phosphate <=> ADP + D-Fructose 1,6-bisphosphate (R13203, EC 2.7.1.56). Catalysed by 1-phosphofructokinase: LSEI_1348.
D-Mannose <=> D-Mannose 6-phosphate. Protein N(pi)-phospho-L-histidine + D-Mannose <=> Protein histidine + D-Mannose 6-phosphate (R02630, EC 2.7.1.191). Catalysed by mannose PTS system EIIAB component: LSEI_2776, LSEI_2829; mannose PTS system EIIC component: LSEI_0402, LSEI_0561, LSEI_2778, LSEI_2828; mannose PTS system EIID component: LSEI_0403, LSEI_2777, LSEI_2827.
D-Fructose <=> D-Fructose 1-phosphate. Protein N(pi)-phospho-L-histidine + D-Fructose <=> Protein histidine + D-Fructose 1-phosphate (R03232, EC 2.7.1.202). Catalysed by fructose PTS system EIIA component: LSEI_2741; fructose PTS system EIIBC or EIIC component: LSEI_1347, LSEI_2740.
alpha-D-Glucose <=> beta-D-Glucose (R01602, EC 5.1.3.3). Catalysed by aldose 1-epimerase: LSEI_0668.
beta-D-Glucose <=> beta-D-Glucose 6-phosphate. ATP + beta-D-Glucose <=> ADP + beta-D-Glucose 6-phosphate (R01600, EC 2.7.1.2). Catalysed by glucokinase: LSEI_1659.
alpha-D-Glucose <=> Dextrin. Dextrin + H2O <=> D-Glucose + Dextrin (R01791, EC 3.2.1.10). Catalysed by oligo-1,6-glucosidase: LSEI_0406.
alpha-D-Glucose 6-phosphate <=> alpha-D-Glucose. Protein N(pi)-phospho-L-histidine + D-Glucose <=> Protein histidine + alpha-D-Glucose 6-phosphate (R02738, EC 2.7.1.199). Catalysed by sugar PTS system EIIA component: LSEI_2700.
CTP <=> CMP. CTP + H2O <=> CMP + Diphosphate (R00515, EC 3.6.1.-). Catalysed by nucleoside triphosphate pyrophosphatase: LSEI_2233.
Cytidine <=> Uridine. Cytidine + H2O <=> Uridine + Ammonia (R01878, EC 3.5.4.5). Catalysed by cytidine deaminase: LSEI_1516.
Cytidine <=> Cytosine. Cytidine + Orthophosphate <=> Cytosine + alpha-D-Ribose 1-phosphate (R02296, EC 2.4.2.2). Catalysed by pyrimidine-nucleoside phosphorylase: LSEI_2206.
CMP <=> Cytidine. ATP + Cytidine <=> ADP + CMP (R00513, EC 2.7.1.48). Catalysed by uridine kinase: LSEI_1669.
CMP <=> Cytidine. UTP + Cytidine <=> UDP + CMP (R00516). Catalysed by uridine kinase: LSEI_1669.
CMP <=> Cytidine. GTP + Cytidine <=> GDP + CMP (R00517, EC 2.7.1.48). Catalysed by uridine kinase: LSEI_1669.
CMP <=> Cytidine. dATP + Cytidine <=> dADP + CMP (R01548). Catalysed by uridine kinase: LSEI_1669.
CMP <=> Cytidine. dGTP + Cytidine <=> dGDP + CMP (R02091). Catalysed by uridine kinase: LSEI_1669.
CMP <=> Cytidine. dCTP + Cytidine <=> dCDP + CMP (R02371). Catalysed by uridine kinase: LSEI_1669.
CMP <=> Cytidine. dUTP + Cytidine <=> dUDP + CMP (R02372). Catalysed by uridine kinase: LSEI_1669.
CDP <=> CMP. ATP + CMP <=> ADP + CDP (R00512, EC 2.7.4.25). Catalysed by CMP/dCMP kinase: LSEI_1378.
CTP <=> dCTP. dCTP + Thioredoxin disulfide + H2O <=> CTP + Thioredoxin (R02022, EC 1.17.4.2). Catalysed by ribonucleoside-triphosphate reductase (thioredoxin): LSEI_2287.
dUTP <=> UTP. dUTP + Thioredoxin disulfide + H2O <=> UTP + Thioredoxin (R02023, EC 1.17.4.2). Catalysed by ribonucleoside-triphosphate reductase (thioredoxin): LSEI_2287.
dUDP <=> dUMP. ATP + dUMP <=> ADP + dUDP (R02098, EC 2.7.4.9). Catalysed by dTMP kinase: LSEI_2259.
dUTP <=> UTP. UTP + Formate <=> dUTP + CO2 + H2O (R11635, EC 1.1.98.6). Catalysed by ribonucleoside-triphosphate reductase (formate): LSEI_0131.
CTP <=> dCTP. CTP + Formate <=> dCTP + CO2 + H2O (R11636, EC 1.1.98.6). Catalysed by ribonucleoside-triphosphate reductase (formate): LSEI_0131.
Glutaconyl-1-CoA <=> Crotonoyl-CoA. Glutaconyl-1-CoA <=> Crotonoyl-CoA + CO2 (R03028, EC 1.3.8.6, 7.2.4.5). Catalysed by carboxybiotin decarboxylase: LSEI_1862.
L-Serine <=> Dehydroalanine. L-Serine <=> Dehydroalanine + H2O (R00590, EC 4.3.1.17). Catalysed by L-serine dehydratase: LSEI_1199, LSEI_1200.
L-Serine <=> 5,10-Methylenetetrahydromethanopterin. L-Serine + 5,6,7,8-Tetrahydromethanopterin <=> 5,10-Methylenetetrahydromethanopterin + Glycine + H2O (R09099, EC 2.1.2.1). Catalysed by glycine hydroxymethyltransferase: LSEI_1158.
Chitobiose <=> N-Acetyl-D-glucosamine. Chitobiose + H2O <=> 2 N-Acetyl-D-glucosamine (R00022, EC 3.2.1.52). Catalysed by hexosaminidase: LSEI_0291.
Hydroxyproline <=> L-1-Pyrroline-3-hydroxy-5-carboxylate. Hydroxyproline + NAD+ <=> L-1-Pyrroline-3-hydroxy-5-carboxylate + NADH + H+ (R03291, EC 1.5.1.2). Catalysed by pyrroline-5-carboxylate reductase: LSEI_1809.
Hydroxyproline <=> L-1-Pyrroline-3-hydroxy-5-carboxylate. Hydroxyproline + NADP+ <=> L-1-Pyrroline-3-hydroxy-5-carboxylate + NADPH + H+ (R03293, EC 1.5.1.2). Catalysed by pyrroline-5-carboxylate reductase: LSEI_1809.
alpha-D-Ribose 1-phosphate <=> D-Ribose 5-phosphate (R01057, EC 5.4.2.2, 5.4.2.7). Catalysed by phosphoglucomutase: LSEI_0949; phosphopentomutase: LSEI_2341.
UMP <=> UTP. UTP + H2O <=> UMP + Diphosphate (R00662, EC 3.6.1.-). Catalysed by nucleoside triphosphate pyrophosphatase: LSEI_2233.
UMP <=> Uracil. UMP + Diphosphate <=> Uracil + 5-Phospho-alpha-D-ribose 1-diphosphate (R00966, EC 2.4.2.9). Catalysed by uracil phosphoribosyltransferase: LSEI_1159; pyrimidine operon attenuation protein / uracil phosphoribosyltransferase: LSEI_1457.
UMP <=> Uridine. UTP + Uridine <=> UDP + UMP (R00967). Catalysed by uridine kinase: LSEI_1669.
UMP <=> Uridine. GTP + Uridine <=> GDP + UMP (R00968, EC 2.7.1.48). Catalysed by uridine kinase: LSEI_1669.
UMP <=> Uridine. ITP + Uridine <=> IDP + UMP (R00970). Catalysed by uridine kinase: LSEI_1669.
UMP <=> Uridine. dGTP + Uridine <=> dGDP + UMP (R01880). Catalysed by uridine kinase: LSEI_1669.
UMP <=> Uridine. dTTP + Uridine <=> dTDP + UMP (R02097). Catalysed by uridine kinase: LSEI_1669.
UMP <=> Uridine. dCTP + Uridine <=> dCDP + UMP (R02327). Catalysed by uridine kinase: LSEI_1669.
UMP <=> Uridine. dUTP + Uridine <=> dUDP + UMP (R02332). Catalysed by uridine kinase: LSEI_1669.
Thiamin diphosphate <=> Thiamin monophosphate. Thiamin diphosphate + H2O <=> Thiamin monophosphate + Orthophosphate (R00615, EC 3.6.1.-). Catalysed by ribosome biogenesis GTPase / thiamine phosphate phosphatase: LSEI_1621.
Thiamin diphosphate <=> Thiamin triphosphate. Thiamin diphosphate + ADP <=> Thiamin triphosphate + AMP (R11319, EC 2.7.4.3). Catalysed by adenylate kinase: LSEI_2482.
Inositol 1-phosphate <=> myo-Inositol. Inositol 1-phosphate + H2O <=> myo-Inositol + Orthophosphate (R01185, EC 3.1.3.25). Catalysed by myo-inositol-1(or 4)-monophosphatase: LSEI_1312.
Links Ubiquinol and Ubiquinone. 2 Ubiquinol + Oxygen + 4 H+ <=> 2 Ubiquinone + 2 H2O + 4 H+ (R11325, EC 7.1.1.7). Catalysed by cytochrome bd ubiquinol oxidase subunit I: LSEI_0012, LSEI_2205; cytochrome bd ubiquinol oxidase subunit II: LSEI_2204.
meso-2,6-Diaminoheptanedioate <=> UDP-N-acetylmuramoyl-L-alanyl-gamma-D-glutamyl-meso-2,6-diaminopimelate. ATP + UDP-N-acetylmuramoyl-L-alanyl-D-glutamate + meso-2,6-Diaminoheptanedioate <=> ADP + Orthophosphate + UDP-N-acetylmuramoyl-L-alanyl-gamma-D-glutamyl-meso-2,6-diaminopimelate (R02788, EC 6.3.2.13). Catalysed by UDP-N-acetylmuramoyl-L-alanyl-D-glutamate--2,6-diaminopimelate ligase: LSEI_0223.
UDP-N-acetylmuramoyl-L-alanyl-gamma-D-glutamyl-meso-2,6-diaminopimelate <=> UDP-N-acetylmuramoyl-L-alanyl-D-glutamyl-6-carboxy-L-lysyl-D-alanyl-D-alanine. ATP + UDP-N-acetylmuramoyl-L-alanyl-gamma-D-glutamyl-meso-2,6-diaminopimelate + D-Alanyl-D-alanine <=> ADP + Orthophosphate + UDP-N-acetylmuramoyl-L-alanyl-D-glutamyl-6-carboxy-L-lysyl-D-alanyl-D-alanine (R04617, EC 6.3.2.10). Catalysed by UDP-N-acetylmuramoyl-tripeptide--D-alanyl-D-alanine ligase: LSEI_2563.
UDP-N-acetylmuramoyl-L-alanyl-D-glutamyl-6-carboxy-L-lysyl-D-alanyl-D-alanine <=> Undecaprenyl-diphospho-N-acetylmuramoyl-L-alanyl-D-glutamyl-meso-2,6-diaminopimeloyl-D-alanyl-D-alanine. UDP-N-acetylmuramoyl-L-alanyl-D-glutamyl-6-carboxy-L-lysyl-D-alanyl-D-alanine + di-trans,poly-cis-Undecaprenyl phosphate <=> UMP + Undecaprenyl-diphospho-N-acetylmuramoyl-L-alanyl-D-glutamyl-meso-2,6-diaminopimeloyl-D-alanyl-D-alanine (R05630, EC 2.7.8.13). Catalysed by phospho-N-acetylmuramoyl-pentapeptide-transferase: LSEI_1270.
Undecaprenyl-diphospho-N-acetylmuramoyl-L-alanyl-D-glutamyl-meso-2,6-diaminopimeloyl-D-alanyl-D-alanine <=> Undecaprenyl-diphospho-N-acetylmuramoyl-(N-acetylglucosamine)-L-alanyl-D-glutamyl-meso-2,6-diaminopimeloyl-D-alanyl-D-alanine. Undecaprenyl-diphospho-N-acetylmuramoyl-L-alanyl-D-glutamyl-meso-2,6-diaminopimeloyl-D-alanyl-D-alanine + UDP-N-acetyl-alpha-D-glucosamine <=> Undecaprenyl-diphospho-N-acetylmuramoyl-(N-acetylglucosamine)-L-alanyl-D-glutamyl-meso-2,6-diaminopimeloyl-D-alanyl-D-alanine + UDP (R05032, EC 2.4.1.227). Catalysed by UDP-N-acetylglucosamine--N-acetylmuramyl-(pentapeptide) pyrophosphoryl-undecaprenol N-acetylglucosamine transferase: LSEI_1272.
Sucrose <=> D-Glucose + D-Fructose. Sucrose + H2O <=> D-Fructose + D-Glucose (R00801, EC 3.2.1.10, 3.2.1.20, 3.2.1.26). Catalysed by oligo-1,6-glucosidase: LSEI_0406; alpha-glucosidase: LSEI_0980; beta-fructofuranosidase: LSEI_2104.
alpha,alpha'-Trehalose 6-phosphate <=> D-Glucose. H2O + alpha,alpha'-Trehalose 6-phosphate <=> D-Glucose + D-Glucose 6-phosphate (R00837, EC 3.2.1.122, 3.2.1.93). Catalysed by trehalose-6-phosphate hydrolase: LSEI_0630; maltose-6'-phosphate glucosidase: LSEI_0369.
Cellobiose <=> D-Glucose. Cellobiose + H2O <=> 2 D-Glucose (R00306, EC 3.2.1.21). Catalysed by beta-glucosidase: LSEI_0700.
Cellodextrin <=> Cellobiose. Cellodextrin + (n-2) H2O <=> (n-2) D-Glucose + Cellobiose (R02887, EC 3.2.1.21). Catalysed by beta-glucosidase: LSEI_0700.
beta-D-Glucoside <=> D-Glucose. beta-D-Glucoside + H2O <=> D-Glucose + ROH (R03527, EC 3.2.1.21). Catalysed by beta-glucosidase: LSEI_0700.
(Indol-3-yl)acetamide <=> Indole-3-acetate. (Indol-3-yl)acetamide + H2O <=> Indole-3-acetate + Ammonia (R03096, EC 3.5.1.4). Catalysed by amidase: LSEI_2282.
Nicotinate D-ribonucleotide <=> Nicotinate. Nicotinate D-ribonucleotide + Diphosphate + ADP + Orthophosphate <=> Nicotinate + 5-Phospho-alpha-D-ribose 1-diphosphate + ATP + H2O + H+ (R01724, EC 6.3.4.21). Catalysed by nicotinate phosphoribosyltransferase: LSEI_2766.
Nicotinate D-ribonucleoside <=> Nicotinate. Nicotinate D-ribonucleoside + Orthophosphate <=> Nicotinate + alpha-D-Ribose 1-phosphate + H+ (R02295, EC 2.4.2.1). Catalysed by purine-nucleoside phosphorylase: LSEI_0280.
NAD+ <=> NADP+. ATP + NAD+ <=> ADP + NADP+ (R00104, EC 2.7.1.23). Catalysed by NAD+ kinase: LSEI_0902.
NAD+ <=> Nicotinamide. NAD+ + Histone N6-acetyl-L-lysine + H2O <=> Nicotinamide + Histone-L-lysine + O-Acetyl-ADP-ribose + H+ (R10633, EC 2.3.1.286). Catalysed by NAD-dependent protein deacetylase/lipoamidase: LSEI_2609.
NAD+ <=> Nicotinamide. NAD+ + Protein N6-acetyl-L-lysine + H2O <=> Nicotinamide + Protein lysine + O-Acetyl-ADP-ribose + H+ (R10634, EC 2.3.1.286). Catalysed by NAD-dependent protein deacetylase/lipoamidase: LSEI_2609.
dGDP <=> dGTP. dGTP + Pyruvate <=> dGDP + Phosphoenolpyruvate (R01858, EC 2.7.1.40). Catalysed by pyruvate kinase: LSEI_1365.
dCDP <=> dCMP. ATP + dCMP <=> ADP + dCDP (R01665, EC 2.7.4.25). Catalysed by CMP/dCMP kinase: LSEI_1378.
Links Enzyme N6-(lipoyl)lysine + 4-Methyl-2-oxopentanoate and [Dihydrolipoyllysine-residue (2-methylpropanoyl)transferase] S-(3-methylbutanoyl)dihydrolipoyllysine. 4-Methyl-2-oxopentanoate + Enzyme N6-(lipoyl)lysine <=> [Dihydrolipoyllysine-residue (2-methylpropanoyl)transferase] S-(3-methylbutanoyl)dihydrolipoyllysine + CO2 (R01702, EC 1.2.4.4). Catalysed by 2-oxoisovalerate dehydrogenase E1 component subunit alpha: LSEI_1445; 2-oxoisovalerate dehydrogenase E1 component subunit beta: LSEI_1444.
L-Alanine <=> Pyruvate. L-Alanine + NAD+ + H2O <=> Pyruvate + Ammonia + NADH + H+ (R00396, EC 1.4.1.1). Catalysed by alanine dehydrogenase: LSEI_2182.
